AGORA2 Mycobacterium abscessus M24: Thiamine metabolism
Organism: Mycobacterium abscessus M24
12 reactions and 19 genes.
Reactions are grouped by the subsystem they have in other AGORA2 strains.

1. 4-amino-5-hydroxymethyl-2-methylpyrimidine synthetase
   5-amino-1-(5-phospho-D-ribosyl)imidazole + H2O => 4-Amino-5-hydroxymethyl-2-methylpyrimidine + glycolaldehyde + 0.5 O2 + phosphate  (cytoplasm)
   Genes: UUG_RS24355

2. hydroxymethylpyrimidine kinase (ATP), EC 2.7.1.49
   4-Amino-5-hydroxymethyl-2-methylpyrimidine + ATP => 4-Amino-2-methyl-5-phosphomethylpyrimidine + ADP + H+  (cytoplasm)
   Genes: UUG_RS24360

3. phosphomethylpyrimidine kinase, EC 2.7.4.7
   4-Amino-2-methyl-5-phosphomethylpyrimidine + ATP => 2-Methyl-4-amino-5-hydroxymethylpyrimidine diphosphate + ADP  (cytoplasm)
   Genes: 1162284.3.1887_18.peg

4. thiamine-phosphate diphosphorylase, EC 2.5.1.3
   2-Methyl-4-amino-5-hydroxymethylpyrimidine diphosphate + 4-Methyl-5-(2-phosphoethyl)-thiazole + H+ => Diphosphate + Thiamin monophosphate  (cytoplasm)
   Genes: UUG_RS24470

5. thiamine-phosphate kinase, EC 2.7.4.16
   ATP + Thiamin monophosphate => ADP + Thiamine diphosphate  (cytoplasm)
   Genes: UUG_RS20570

6. Thiamine-phosphate diphosphorylase
   2-Methyl-4-amino-5-hydroxymethylpyrimidine diphosphate + 4-Methyl-5-[2-(phosphonooxy)ethyl]-1,3-thiazole-2-carboxylate + 2 H+ <=> CO2 + Diphosphate + Thiamin monophosphate  (cytoplasm)
   Genes: 1162284.3.1910_5.peg

7. 4-amino-2-methyl-5-phosphomethylpyrimidine synthetase
   5-amino-1-(5-phospho-D-ribosyl)imidazole + H2O + NAD+ => 4-Amino-2-methyl-5-phosphomethylpyrimidine + 2 Formate + 3 H+ + NADH  (cytoplasm)

8. 4-amino-2-methyl-5-phosphomethylpyrimidine synthetase
   5-amino-1-(5-phospho-D-ribosyl)imidazole + S-Adenosyl-L-methionine => 4-Amino-2-methyl-5-phosphomethylpyrimidine + carbon monoxide + 5-Deoxyadenosine + Formate + 2 H+ + L-methionine  (cytoplasm)
   Genes: 1162284.3.1886_16.peg

9. Glycine oxidase, EC 1.4.3.19
   Glycine + O2 => Hydrogen peroxide + Iminoglycine  (cytoplasm)
   Genes: 1162284.3.1909.peg

10. Thiazole synthase
   1-deoxy-D-xylulose 5-phosphate + Iminoglycine + Thiocarboxy-[ThiS protein] <=> 2-[(2R,5Z)-2-Carboxy-4-methylthiazol-5(2H)-ylidene]ethyl phosphate + 2 H2O + H+ + [ThiS protein]  (cytoplasm)
   Genes: 1162284.3.1907.peg

11. Glycine oxidase, EC 1.4.3.19, 1.4.3.3
   Glycine + H2O + O2 => glyoxylate + Hydrogen peroxide + Ammonium  (cytoplasm)
   Genes: UUG_RS24465

12. thiazole phosphate synthesis
   ATP + L-cysteine + 1-deoxy-D-xylulose 5-phosphate + L-tyrosine => 4-Hydroxy-benzyl alcohol + 4-Methyl-5-(2-phosphoethyl)-thiazole + L-alanine + AMP + CO2 + H2O + H+ + Diphosphate  (cytoplasm)
   Genes: UUG_RS24460 and unknown gene and UUG_RS24455 and unknown gene and (UUG_RS26535 or UUG_RS02910 or UUG_RS01105 or UUG_RS00820 or UUG_RS20915 or UUG_RS01820) and UUG_RS14375

Genes: UUG_RS24355, 1162284.3.1886_16.peg, 1162284.3.1907.peg, 1162284.3.1909.peg, UUG_RS24465, UUG_RS24360, 1162284.3.1887_18.peg, UUG_RS24460, UUG_RS24455, UUG_RS26535, UUG_RS02910, UUG_RS01105, UUG_RS00820, UUG_RS20915, UUG_RS01820, UUG_RS14375, UUG_RS20570, UUG_RS24470, 1162284.3.1910_5.peg